One subsystem of AGORA2 Leptotrichia hofstadii F0254, a genome-scale metabolic model of Leptotrichia hofstadii F0254, version 2.01: 78 reactions and 3 genes.
Reactions are grouped by the subsystem they have in other AGORA2 strains.

1. 3-oxoacyl-[acyl-carrier-protein] synthase (n-C10:0), EC 2.3.1.41
   H+ + Malonyl-[acyl-carrier protein] + Octanoyl-ACP (n-C8:0ACP) => 3-Oxodecanoyl-[acyl-carrier protein] + acyl carrier protein + CO2  (cytoplasm)
   Genes: GCWU000323_RS00280 and unknown gene
   MetaNetX MNXR81380

2. 3-oxoacyl-[acyl-carrier-protein] reductase (n-C10:0), EC 1.1.1.100
   3-Oxodecanoyl-[acyl-carrier protein] + H+ + NADPH <=> (R)-3-Hydroxydecanoyl-[acyl-carrier protein] + NADP+  (cytoplasm)
   Genes: GCWU000323_RS10575 or GCWU000323_RS05870
   MetaNetX MNXR68183

3. acyl-[acyl-carrier-protein] synthetase  (n-C12:0), EC 6.2.1.20
   acyl carrier protein + ATP + laurate => AMP + Dodecanoyl-ACP (n-C12:0ACP) + Diphosphate  (cytoplasm)
   MetaNetX MNXR54932

4. 3-oxoacyl-[acyl-carrier-protein] synthase (n-C14:0), EC 2.3.1.41
   Dodecanoyl-ACP (n-C12:0ACP) + H+ + Malonyl-[acyl-carrier protein] => 3-Oxotetradecanoyl-[acyl-carrier protein] + acyl carrier protein + CO2  (cytoplasm)
   Genes: GCWU000323_RS00280 and unknown gene
   MetaNetX MNXR81382

5. 3-oxoacyl-[acyl-carrier-protein] reductase (n-C14:0), EC 1.1.1.100
   3-Oxotetradecanoyl-[acyl-carrier protein] + H+ + NADPH <=> (R)-3-Hydroxytetradecanoyl-[acyl-carrier protein] + NADP+  (cytoplasm)
   Genes: GCWU000323_RS10575 or GCWU000323_RS05870
   MetaNetX MNXR68185

6. 10-methyl-undecanoyl-ACPmalonyl-[acyl-carrier-protein] C-acyltransferase (decarboxylating), EC 2.3.1.41
   10-methyl-undecanoyl-ACP + H+ + Malonyl-[acyl-carrier protein] => 12-methyl-3-oxo-tridecanoyl-ACP + acyl carrier protein + CO2  (cytoplasm)
   Genes: GCWU000323_RS00280 and unknown gene
   MetaNetX MNXR47572

7. 12-methyl-3-oxo-tridecanoyl-ACPNADP+ oxidoreductase, EC 1.1.1.100
   12-methyl-3-oxo-tridecanoyl-ACP + H+ + NADPH <=> 12-methyl-3-hydroxy-tridecanoyl-ACP + NADP+  (cytoplasm)
   Genes: GCWU000323_RS05870 or GCWU000323_RS10575
   MetaNetX MNXR27700

8. 3-oxoacyl-[acyl-carrier-protein] synthase (n-C12:0), EC 2.3.1.41
   Decanoyl-ACP (n-C10:0ACP) + H+ + Malonyl-[acyl-carrier protein] => 3-Oxododecanoyl-[acyl-carrier protein] + acyl carrier protein + CO2  (cytoplasm)
   Genes: unknown gene and GCWU000323_RS00280
   MetaNetX MNXR81381

9. 3-oxoacyl-[acyl-carrier-protein] reductase (n-C12:0), EC 1.1.1.100
   3-Oxododecanoyl-[acyl-carrier protein] + H+ + NADPH <=> (R)-3-Hydroxydodecanoyl-[acyl-carrier protein] + NADP+  (cytoplasm)
   Genes: GCWU000323_RS10575 or GCWU000323_RS05870
   MetaNetX MNXR68184

10. 12-methyl-tridecanoyl-ACPmalonyl-[acyl-carrier-protein] C-acyltransferase (decarboxylating), EC 2.3.1.41
   12-methyl-tridecanoyl-ACP + H+ + Malonyl-[acyl-carrier protein] => 14-methyl-3-oxo-pentadecanoyl-ACP + acyl carrier protein + CO2  (cytoplasm)
   Genes: unknown gene and GCWU000323_RS00280
   MetaNetX MNXR47573

11. 14-methyl-3-oxo-pentadecanoyl-ACPNADP+ oxidoreductase, EC 1.1.1.100
   14-methyl-3-oxo-pentadecanoyl-ACP + H+ + NADPH <=> 14-methyl-3-hydroxy-pentadecanoyl-ACP + NADP+  (cytoplasm)
   Genes: GCWU000323_RS10575 or GCWU000323_RS05870
   MetaNetX MNXR27704

12. 3-oxoacyl-[acyl-carrier-protein] synthase (n-C16:0), EC 2.3.1.41
   H+ + Malonyl-[acyl-carrier protein] + Myristoyl-ACP (n-C14:0ACP) => 3-Oxohexadecanoyl-[acyl-carrier protein] + acyl carrier protein + CO2  (cytoplasm)
   Genes: unknown gene and GCWU000323_RS00280
   MetaNetX MNXR81383

13. 3-oxoacyl-[acyl-carrier-protein] reductase (n-C16:0), EC 1.1.1.100
   3-Oxohexadecanoyl-[acyl-carrier protein] + H+ + NADPH <=> R-3-hydroxypalmitoyl-[acyl-carrier protein] + NADP+  (cytoplasm)
   Genes: GCWU000323_RS10575 or GCWU000323_RS05870
   MetaNetX MNXR68186

14. 3-oxoacyl-[acyl-carrier-protein] synthase (n-C18:0), EC 2.3.1.41
   H+ + Malonyl-[acyl-carrier protein] + Palmitoyl-ACP (n-C16:0ACP) => 3-Oxooctadecanoyl-[acyl-carrier protein] + acyl carrier protein + CO2  (cytoplasm)
   Genes: GCWU000323_RS00280 and unknown gene
   MetaNetX MNXR79893

15. 3-oxoacyl-[acyl-carrier-protein] reductase (n-C18:0), EC 1.1.1.100
   3-Oxooctadecanoyl-[acyl-carrier protein] + H+ + NADPH <=> (R)-3-Hydroxyoctadecanoyl-[acyl-carrier protein] + NADP+  (cytoplasm)
   Genes: GCWU000323_RS05870 or GCWU000323_RS10575
   MetaNetX MNXR27735

16. 2-methylpropionyl-ACPmalonyl-[acyl-carrier-protein] C-acyltransferase (decarboxylating), EC 2.3.1.41
   2-methylpropionyl-ACP,isobutyryl-ACP + H+ + Malonyl-[acyl-carrier protein] => 4-methyl-3-oxo-pentanoyl-ACP + acyl carrier protein + CO2  (cytoplasm)
   Genes: unknown gene and GCWU000323_RS00280
   MetaNetX MNXR47568

17. 4-methyl-3-oxo-pentanoyl-ACPNADP+ oxidoreductase, EC 1.1.1.100
   4-methyl-3-oxo-pentanoyl-ACP + H+ + NADPH <=> 4-methyl-3-hydroxy-pentanoyl-ACP + NADP+  (cytoplasm)
   Genes: GCWU000323_RS10575 or GCWU000323_RS05870
   MetaNetX MNXR27684

18. 3-methylbutanoyl-ACPmalonyl-[acyl-carrier-protein] C-acyltransferase (decarboxylating), EC 2.3.1.41
   3-methylbutanoyl-ACP,isovaleryl-ACP + H+ + Malonyl-[acyl-carrier protein] => 5-methyl-3-oxo-hexanoyl-ACP + acyl carrier protein + CO2  (cytoplasm)
   Genes: unknown gene and GCWU000323_RS00280
   MetaNetX MNXR47561

19. 5-methyl-3-oxo-hexanoyl-ACPNADP+ oxidoreductase, EC 1.1.1.100
   5-methyl-3-oxo-hexanoyl-ACP + H+ + NADPH <=> 5-methyl-3-hydroxy-hexanoyl-ACP + NADP+  (cytoplasm)
   Genes: GCWU000323_RS10575 or GCWU000323_RS05870
   MetaNetX MNXR27659

20. 5-methyl-3-hydroxy-hexanoyl-ACP hydro-lyase, EC 4.2.1.59
   5-methyl-3-hydroxy-hexanoyl-ACP => 5-methyl-trans-hex-2-enoyl-ACP + H2O  (cytoplasm)
   MetaNetX MNXR27660

21. 5mthex2eACP[c][e]:nad[c]P+ oxidoreductase (A-specific), EC 1.3.1.10
   5-methyl-trans-hex-2-enoyl-ACP + H+ + NADPH => 5-methyl-hexanoyl-ACP + NADP+  (cytoplasm)
   MetaNetX MNXR27661

22. 5-methyl-hexanoyl-ACPmalonyl-[acyl-carrier-protein] C-acyltransferase (decarboxylating), EC 2.3.1.41
   5-methyl-hexanoyl-ACP + H+ + Malonyl-[acyl-carrier protein] => 7-methyl-3-oxo-octanoyl-ACP + acyl carrier protein + CO2  (cytoplasm)
   Genes: GCWU000323_RS00280 and unknown gene
   MetaNetX MNXR47562

23. 7-methyl-3-oxo-octanoyl-ACPNADP+ oxidoreductase, EC 1.1.1.100
   7-methyl-3-oxo-octanoyl-ACP + H+ + NADPH <=> 7-methyl-3-hydroxy-octanoyl-ACP + NADP+  (cytoplasm)
   Genes: GCWU000323_RS05870 or GCWU000323_RS10575
   MetaNetX MNXR27663

24. 7-methyl-3-hydroxy-octanoyl-ACP hydro-lyase, EC 4.2.1.59
   7-methyl-3-hydroxy-octanoyl-ACP => 7-methyl-trans-oct-2-enoyl-ACP + H2O  (cytoplasm)
   MetaNetX MNXR27664

25. 7mtoct2eACP[c][e]:nad[c]P+ oxidoreductase (A-specific), EC 1.3.1.10
   7-methyl-trans-oct-2-enoyl-ACP + H+ + NADPH => 7-methyl-octanoyl-ACP + NADP+  (cytoplasm)
   MetaNetX MNXR27665

26. 7-methyl-octanoyl-ACPmalonyl-[acyl-carrier-protein] C-acyltransferase (decarboxylating), EC 2.3.1.41
   7-methyl-octanoyl-ACP + H+ + Malonyl-[acyl-carrier protein] => 9-methyl-3-oxo-decanoyl-ACP + acyl carrier protein + CO2  (cytoplasm)
   Genes: GCWU000323_RS00280 and unknown gene
   MetaNetX MNXR47563

27. 9-methyl-3-oxo-decanoyl-ACPNADP+ oxidoreductase, EC 1.1.1.100
   9-methyl-3-oxo-decanoyl-ACP + H+ + NADPH <=> 9-methyl-3-hydroxy-decanoyl-ACP + NADP+  (cytoplasm)
   Genes: GCWU000323_RS10575 or GCWU000323_RS05870
   MetaNetX MNXR27667

28. 9-methyl-3-hydroxy-decanoyl-ACP hydro-lyase, EC 4.2.1.59
   9-methyl-3-hydroxy-decanoyl-ACP => 9-methyl-trans-dec-2-enoyl-ACP + H2O  (cytoplasm)
   MetaNetX MNXR27668

29. 9-methyl-trans-dec-2-enoyl-ACPNAD+ oxidoreductase (A-specific), EC 1.3.1.9
   9-methyl-trans-dec-2-enoyl-ACP + H+ + NADH => 9-methyl-decanoyl-ACP + NAD+  (cytoplasm)
   MetaNetX MNXR27715

30. 9-methyl-decanoyl-ACPmalonyl-[acyl-carrier-protein] C-acyltransferase (decarboxylating), EC 2.3.1.41
   9-methyl-decanoyl-ACP + H+ + Malonyl-[acyl-carrier protein] => 11-methyl-3-oxo-dodecanoyl-ACP + acyl carrier protein + CO2  (cytoplasm)
   Genes: unknown gene and GCWU000323_RS00280
   MetaNetX MNXR47564

31. 11-methyl-3-oxo-dodecanoyl-ACPNADP+ oxidoreductase, EC 1.1.1.100
   11-methyl-3-oxo-dodecanoyl-ACP + H+ + NADPH <=> 11-methyl-3-hydroxy-dodecanoyl-ACP + NADP+  (cytoplasm)
   Genes: GCWU000323_RS10575 or GCWU000323_RS05870
   MetaNetX MNXR27671

32. 11-methyl-3-hydroxy-dodecanoyl-ACP hydro-lyase, EC 4.2.1.59
   11-methyl-3-hydroxy-dodecanoyl-ACP => 11-methyl-trans-dodec-2-enoyl-ACP + H2O  (cytoplasm)
   MetaNetX MNXR27672

33. 11-methyl-trans-dodec-2-enoyl-ACPNAD+ oxidoreductase (A-specific), EC 1.3.1.9
   11-methyl-trans-dodec-2-enoyl-ACP + H+ + NADH => 11-methyl-dodecanoyl-ACP + NAD+  (cytoplasm)
   MetaNetX MNXR27716

34. 11-methyl-dodecanoyl-ACPmalonyl-[acyl-carrier-protein] C-acyltransferase (decarboxylating), EC 2.3.1.41
   11-methyl-dodecanoyl-ACP + H+ + Malonyl-[acyl-carrier protein] => 13-methyl-3-oxo-tetra-decanoyl-ACP + acyl carrier protein + CO2  (cytoplasm)
   Genes: GCWU000323_RS00280 and unknown gene
   MetaNetX MNXR47565

35. 13-methyl-3-oxo-tetra-decanoyl-ACPNADP+ oxidoreductase, EC 1.1.1.100
   13-methyl-3-oxo-tetra-decanoyl-ACP + H+ + NADPH <=> 13-methyl-3-hydroxy-tetra-decanoyl-ACP + NADP+  (cytoplasm)
   Genes: GCWU000323_RS05870 or GCWU000323_RS10575
   MetaNetX MNXR27675

36. 13-methyl-3-hydroxy-tetra-decanoyl-ACP hydro-lyase, EC 4.2.1.59
   13-methyl-3-hydroxy-tetra-decanoyl-ACP => 13-methyl-trans-tetra-dec-2-enoyl-ACP + H2O  (cytoplasm)
   MetaNetX MNXR27676

37. 13-methyl-trans-tetra-dec-2-enoyl-ACPNAD+ oxidoreductase (A-specific), EC 1.3.1.9
   13-methyl-trans-tetra-dec-2-enoyl-ACP + H+ + NADH => 13-methyl-tetra-decanoyl-ACP + NAD+  (cytoplasm)
   MetaNetX MNXR27717

38. 13-methyl-tetra-decanoyl-ACPmalonyl-[acyl-carrier-protein] C-acyltransferase (decarboxylating), EC 2.3.1.41
   13-methyl-tetra-decanoyl-ACP + H+ + Malonyl-[acyl-carrier protein] => 15-methyl-3-oxo-hexa-decanoyl-ACP + acyl carrier protein + CO2  (cytoplasm)
   Genes: GCWU000323_RS00280 and unknown gene
   MetaNetX MNXR47566

39. 15-methyl-3-oxo-hexa-decanoyl-ACPNADP+ oxidoreductase, EC 1.1.1.100
   15-methyl-3-oxo-hexa-decanoyl-ACP + H+ + NADPH <=> 15-methyl-3-hydroxy-hexa-decanoyl-ACP + NADP+  (cytoplasm)
   Genes: GCWU000323_RS10575 or GCWU000323_RS05870
   MetaNetX MNXR27679

40. 15-methyl-3-hydroxy-hexa-decanoyl-ACP hydro-lyase, EC 4.2.1.59
   15-methyl-3-hydroxy-hexa-decanoyl-ACP => 15-methyl-trans-hexa-dec-2-enoyl-ACP + H2O  (cytoplasm)
   MetaNetX MNXR27680

41. 15mtpalm2eACP[c][e]:nad[c]P+ oxidoreductase (A-specific), EC 1.3.1.10
   15-methyl-trans-hexa-dec-2-enoyl-ACP + H+ + NADPH => 15-methyl-hexa-decanoyl-ACP + NADP+  (cytoplasm)
   MetaNetX MNXR27681

42. 4-methyl-3-oxo-hexanoyl-ACPmalonyl-[acyl-carrier-protein] C-acyltransferase (decarboxylating), EC 2.3.1.41
   2-methylbutanoyl-ACP,2-methylbutyryl-ACP + H+ + Malonyl-[acyl-carrier protein] => 4-methyl-3-oxo-hexanoyl-ACP + acyl carrier protein + CO2  (cytoplasm)
   Genes: unknown gene and GCWU000323_RS00280
   MetaNetX MNXR47554

43. 4-methyl-3-oxo-hexanoyl-ACPNADP+ oxidoreductase, EC 1.1.1.100
   4-methyl-3-oxo-hexanoyl-ACP + H+ + NADPH <=> 4-methyl-3-hydroxy-hexanoyl-ACP + NADP+  (cytoplasm)
   Genes: GCWU000323_RS10575 or GCWU000323_RS05870
   MetaNetX MNXR27634

44. 4-methyl-3-hydroxy-hexanoyl-ACP hydro-lyase, EC 4.2.1.59
   4-methyl-3-hydroxy-hexanoyl-ACP => 4-methyl-trans-hex-2-enoyl-ACP + H2O  (cytoplasm)
   MetaNetX MNXR27635

45. 4mthex2eACP[c][e]:nad[c]P+ oxidoreductase (A-specific), EC 1.3.1.10
   4-methyl-trans-hex-2-enoyl-ACP + H+ + NADPH => 4-methyl-hexanoyl-ACP + NADP+  (cytoplasm)
   MetaNetX MNXR27636

46. 4-methyl-hexanoyl-ACPmalonyl-[acyl-carrier-protein] C-acyltransferase (decarboxylating), EC 2.3.1.41
   4-methyl-hexanoyl-ACP + H+ + Malonyl-[acyl-carrier protein] => 6-methyl-3-oxo-octanoyl-ACP + acyl carrier protein + CO2  (cytoplasm)
   Genes: unknown gene and GCWU000323_RS00280
   MetaNetX MNXR47555

47. 6-methyl-3-oxo-octanoyl-ACPNADP+ oxidoreductase, EC 1.1.1.100
   6-methyl-3-oxo-octanoyl-ACP + H+ + NADPH <=> 6-methyl-3-hydroxy-octanoyl-ACP + NADP+  (cytoplasm)
   Genes: GCWU000323_RS05870 or GCWU000323_RS10575
   MetaNetX MNXR27638

48. 6-methyl-3-hydroxy-octanoyl-ACP hydro-lyase, EC 4.2.1.59
   6-methyl-3-hydroxy-octanoyl-ACP => 6-methyl-trans-oct-2-enoyl-ACP + H2O  (cytoplasm)
   MetaNetX MNXR27639

49. 6mtoct2eACP[c][e]:nad[c]P+ oxidoreductase (A-specific), EC 1.3.1.10
   6-methyl-trans-oct-2-enoyl-ACP + H+ + NADPH => 6-methyl-octanoyl-ACP + NADP+  (cytoplasm)
   MetaNetX MNXR27640

50. 6-methyl-octanoyl-ACPmalonyl-[acyl-carrier-protein] C-acyltransferase (decarboxylating), EC 2.3.1.41
   6-methyl-octanoyl-ACP + H+ + Malonyl-[acyl-carrier protein] => 8-methyl-3-oxo-decanoyl-ACP + acyl carrier protein + CO2  (cytoplasm)
   Genes: unknown gene and GCWU000323_RS00280
   MetaNetX MNXR47556

51. 8-methyl-3-oxo-decanoyl-ACPNADP+ oxidoreductase, EC 1.1.1.100
   8-methyl-3-oxo-decanoyl-ACP + H+ + NADPH <=> 8-methyl-3-hydroxy-decanoyl-ACP + NADP+  (cytoplasm)
   Genes: GCWU000323_RS10575 or GCWU000323_RS05870
   MetaNetX MNXR27642

52. 8-methyl-3-hydroxy-decanoyl-ACP hydro-lyase, EC 4.2.1.59
   8-methyl-3-hydroxy-decanoyl-ACP => 8-methyl-trans-dec-2-enoyl-ACP + H2O  (cytoplasm)
   MetaNetX MNXR27643

53. 8-methyl-trans-dec-2-enoyl-ACPNAD+ oxidoreductase (A-specific), EC 1.3.1.9
   8-methyl-trans-dec-2-enoyl-ACP + H+ + NADH => 8-methyl-decanoyl-ACP + NAD+  (cytoplasm)
   MetaNetX MNXR27709

54. 8-methyl-decanoyl-ACPmalonyl-[acyl-carrier-protein] C-acyltransferase (decarboxylating), EC 2.3.1.41
   8-methyl-decanoyl-ACP + H+ + Malonyl-[acyl-carrier protein] => 10-methyl-3-oxo-dodecanoyl-ACP + acyl carrier protein + CO2  (cytoplasm)
   Genes: unknown gene and GCWU000323_RS00280
   MetaNetX MNXR47557

55. 10-methyl-3-oxo-dodecanoyl-ACPNADP+ oxidoreductase, EC 1.1.1.100
   10-methyl-3-oxo-dodecanoyl-ACP + H+ + NADPH <=> 10-methyl-3-hydroxy-dodecanoyl-ACP + NADP+  (cytoplasm)
   Genes: GCWU000323_RS05870 or GCWU000323_RS10575
   MetaNetX MNXR27646

56. 10-methyl-3-hydroxy-dodecanoyl-ACP hydro-lyase, EC 4.2.1.59
   10-methyl-3-hydroxy-dodecanoyl-ACP => 10-methyl-trans-dodec-2-enoyl-ACP + H2O  (cytoplasm)
   MetaNetX MNXR27647

57. 10mtddec2eACP[c][e]:nad[c]P+ oxidoreductase (A-specific), EC 1.3.1.10
   10-methyl-trans-dodec-2-enoyl-ACP + H+ + NADPH => 10-methyl-dodecanoyl-ACP + NADP+  (cytoplasm)
   MetaNetX MNXR27648

58. 10-methyl-dodecanoyl-ACPmalonyl-[acyl-carrier-protein] C-acyltransferase (decarboxylating), EC 2.3.1.41
   10-methyl-dodecanoyl-ACP + H+ + Malonyl-[acyl-carrier protein] => 12-methyl-3-oxo-tetra-decanoyl-ACP + acyl carrier protein + CO2  (cytoplasm)
   Genes: unknown gene and GCWU000323_RS00280
   MetaNetX MNXR47558

59. 12-methyl-3-oxo-tetra-decanoyl-ACPNADP+ oxidoreductase, EC 1.1.1.100
   12-methyl-3-oxo-tetra-decanoyl-ACP + H+ + NADPH <=> 12-methyl-3-hydroxy-tetra-decanoyl-ACP + NADP+  (cytoplasm)
   Genes: GCWU000323_RS10575 or GCWU000323_RS05870
   MetaNetX MNXR27650

60. 12-methyl-3-hydroxy-tetra-decanoyl-ACP hydro-lyase, EC 4.2.1.59
   12-methyl-3-hydroxy-tetra-decanoyl-ACP => 12-methyl-trans-tetra-dec-2-enoyl-ACP + H2O  (cytoplasm)
   MetaNetX MNXR27651

61. 12mtmrs2eACP[c][e]:nad[c]P+ oxidoreductase (A-specific), EC 1.3.1.10
   12-methyl-trans-tetra-dec-2-enoyl-ACP + H+ + NADPH => 12-methyl-tetra-decanoyl-ACP + NADP+  (cytoplasm)
   MetaNetX MNXR27652

62. 12-methyl-tetra-decanoyl-ACPmalonyl-[acyl-carrier-protein] C-acyltransferase (decarboxylating), EC 2.3.1.41
   12-methyl-tetra-decanoyl-ACP + H+ + Malonyl-[acyl-carrier protein] => 14-methyl-3-oxo-hexa-decanoyl-ACP + acyl carrier protein + CO2  (cytoplasm)
   Genes: unknown gene and GCWU000323_RS00280
   MetaNetX MNXR47559

63. 14-methyl-3-oxo-hexa-decanoyl-ACPNADP+ oxidoreductase, EC 1.1.1.100
   14-methyl-3-oxo-hexa-decanoyl-ACP + H+ + NADPH <=> 14-methyl-3-hydroxy-hexa-decanoyl-ACP + NADP+  (cytoplasm)
   Genes: GCWU000323_RS05870 or GCWU000323_RS10575
   MetaNetX MNXR27654

64. 14-methyl-3-hydroxy-hexa-decanoyl-ACP hydro-lyase, EC 4.2.1.59
   14-methyl-3-hydroxy-hexa-decanoyl-ACP => 14-methyl-trans-hexa-dec-2-enoyl-ACP + H2O  (cytoplasm)
   MetaNetX MNXR27655

65. 14mtpalm2eACP[c][e]:nad[c]P+ oxidoreductase (A-specific), EC 1.3.1.10
   14-methyl-trans-hexa-dec-2-enoyl-ACP + H+ + NADPH => 14-methyl-hexa-decanoyl-ACP + NADP+  (cytoplasm)
   MetaNetX MNXR27656

66. 4-methyl-pentanoyl-ACPmalonyl-[acyl-carrier-protein] C-acyltransferase (decarboxylating), EC 2.3.1.41
   4-methyl-pentanoyl-ACP + H+ + Malonyl-[acyl-carrier protein] => 6-methyl-3-oxo-heptanoyl-ACP + acyl carrier protein + CO2  (cytoplasm)
   Genes: unknown gene and GCWU000323_RS00280
   MetaNetX MNXR47569

67. 6-methyl-3-oxo-heptanoyl-ACPNADP+ oxidoreductase, EC 1.1.1.100
   6-methyl-3-oxo-heptanoyl-ACP + H+ + NADPH <=> 6-methyl-3-hydroxy-heptanoyl-ACP + NADP+  (cytoplasm)
   Genes: GCWU000323_RS10575 or GCWU000323_RS05870
   MetaNetX MNXR27688

68. 3-oxoacyl-[acyl-carrier-protein] synthase (n-C6:0), EC 2.3.1.41
   Butyryl-ACP (n-C4:0ACP) + H+ + Malonyl-[acyl-carrier protein] => 3-Oxohexanoyl-[acyl-carrier protein] + acyl carrier protein + CO2  (cytoplasm)
   Genes: unknown gene and GCWU000323_RS00280
   MetaNetX MNXR81385

69. 3-oxoacyl-[acyl-carrier-protein] reductase (n-C6:0), EC 1.1.1.100
   3-Oxohexanoyl-[acyl-carrier protein] + H+ + NADPH <=> (R)-3-Hydroxyhexanoyl-[acyl-carrier protein] + NADP+  (cytoplasm)
   Genes: GCWU000323_RS05870 or GCWU000323_RS10575
   MetaNetX MNXR68190

70. 6-methyl-heptanoyl-ACPmalonyl-[acyl-carrier-protein] C-acyltransferase (decarboxylating), EC 2.3.1.41
   6-methyl-heptanoyl-ACP + H+ + Malonyl-[acyl-carrier protein] => 8-methyl-3-oxo-nonanoyl-ACP + acyl carrier protein + CO2  (cytoplasm)
   Genes: GCWU000323_RS00280 and unknown gene
   MetaNetX MNXR47570

71. 8-methyl-3-oxo-nonanoyl-ACPNADP+ oxidoreductase, EC 1.1.1.100
   8-methyl-3-oxo-nonanoyl-ACP + H+ + NADPH <=> 8-methyl-3-hydroxy-nonanoyl-ACP + NADP+  (cytoplasm)
   Genes: GCWU000323_RS05870 or GCWU000323_RS10575
   MetaNetX MNXR27692

72. 3-oxoacyl-[acyl-carrier-protein] synthase (n-C8:0), EC 2.3.1.41
   H+ + Hexanoyl-ACP (n-C6:0ACP) + Malonyl-[acyl-carrier protein] => 3-Oxooctanoyl-[acyl-carrier protein] + acyl carrier protein + CO2  (cytoplasm)
   Genes: GCWU000323_RS00280 and unknown gene
   MetaNetX MNXR81386

73. 3-oxoacyl-[acyl-carrier-protein] reductase (n-C8:0), EC 1.1.1.100
   3-Oxooctanoyl-[acyl-carrier protein] + H+ + NADPH <=> (R)-3-Hydroxyoctanoyl-[acyl-carrier protein] + NADP+  (cytoplasm)
   Genes: GCWU000323_RS05870 or GCWU000323_RS10575
   MetaNetX MNXR68191

74. 8-methyl-nonanoyl-ACPmalonyl-[acyl-carrier-protein] C-acyltransferase (decarboxylating), EC 2.3.1.41
   8-methyl-nonanoyl-ACP + H+ + Malonyl-[acyl-carrier protein] => 10-methyl-3-oxo-undecanoyl-ACP + acyl carrier protein + CO2  (cytoplasm)
   Genes: unknown gene and GCWU000323_RS00280
   MetaNetX MNXR47571

75. 10-methyl-3-oxo-undecanoyl-ACPNADP+ oxidoreductase, EC 1.1.1.100
   10-methyl-3-oxo-undecanoyl-ACP + H+ + NADPH <=> 10-methyl-3-hydroxy-undecanoyl-ACP + NADP+  (cytoplasm)
   Genes: GCWU000323_RS10575 or GCWU000323_RS05870
   MetaNetX MNXR27696

76. Fatty-Acid- Coenzyme A Ligase (Tetradecanoate), EC 6.2.1.3
   ATP + CoA + tetradecanoate (n-C14:0) => AMP + Diphosphate + Tetradecanoyl-CoA (n-C14:0CoA)  (cytoplasm)

77. beta-ketoacyl-ACP synthase, EC 2.3.1.41
   Acetyl-ACP + H+ + Malonyl-[acyl-carrier protein] => acyl carrier protein + Acetoacetyl-ACP + CO2  (cytoplasm)
   Genes: GCWU000323_RS00280 and unknown gene
   MetaNetX MNXR83172

78. 3-oxoacyl-[acyl-carrier-protein] reductase (n-C4:0), EC 1.1.1.100
   Acetoacetyl-ACP + H+ + NADPH <=> (3R)-3-Hydroxyacyl-[acyl-carrier protein] + NADP+  (cytoplasm)
   Genes: GCWU000323_RS10575 or GCWU000323_RS05870
   MetaNetX MNXR74285

Subsystem: Fatty acid synthesis